Generated by homology with MetaCyc database (JunGeng/Microbiota-D3): inosine-5'-phosphate biosynthesis III
Organism: Phocaeicola vulgatus ATCC 8482
3 reactions and 4 genes.

1. inosine monophosphate cyclohydrolase;IMP cyclohydrolase (IMPCYCLOHYDROLASE-RXN), EC 3.5.4.10
   IMP + H2O ⇌ 5-formamido-1-(5-phospho-D-ribosyl)-imidazole-4-carboxamide  (system)
   Genes: purH or WP_011965266.1

2. phosphoribosylaminoimidazole-succinocarboxamide synthase;phosphoribosylamidoimidazole-succinocarboxamide synthetase (SAICARSYN-RXN), EC 6.3.2.6
   ATP + L-aspartate + 5-amino-1-(5-phospho-D-ribosyl)imidazole-4-carboxylate → ADP + 5'-phosphoribosyl-4-(N-succinocarboxamide)-5-aminoimidazole + H+ + phosphate  (system)
   Genes: BVU_RS12805

3. adenylosuccinate lyase;SAICAR lyase;5'-phosphoribosyl-4-(N-succinocarboxamide)-5-aminoimidazole lyase (AICARSYN-RXN), EC 4.3.2.2
   5'-phosphoribosyl-4-(N-succinocarboxamide)-5-aminoimidazole ⇌ 5-amino-1-(5-phospho-D-ribosyl)imidazole-4-carboxamide + fumarate  (system)
   Genes: purB